Path2Models BMID000000142797: Terpenoid backbone biosynthesis
Organism: Pectobacterium sp. (strain SCC3193)
16 reactions and 12 genes.
The model assigns no subsystems; reactions are grouped by the KEGG pathway of their KEGG reaction, so a group may be only a fragment of its pathway. Arrows are two-way because the pipeline did not curate directions.

1. Acetyl-CoA:acetyl-CoA C-acetyltransferase (MNXR341_i), EC 2.3.1.16, 2.3.1.9
   CoA + acetoacetyl-CoA(4-) <-> 2 acetyl-CoA(4-)  (intracellular)
   Genes: W5S_3169

2. 1-Deoxy-D-xylulose-5-phosphate pyruvate-lyase (carboxylating) (MNXR1819_i), EC 2.2.1.7
   H(+) + pyruvate + D-glyceraldehyde 3-phosphate <-> CO(2) + 1-deoxy-D-xylulose 5-phosphate(2-)  (intracellular)
   Genes: W5S_3278

3. 1-Deoxy-D-xylulose-5-phosphate isomeroreductase (MNXR1818_i), EC 1.1.1.267
   H(+) + NADPH + 1-deoxy-D-xylulose 5-phosphate(2-) <-> 2-C-methyl-D-erythritol 4-phosphate(2-) + NADP(+)  (intracellular)
   Genes: W5S_3355

4. CTP: 2-C-Methyl-D-erythritol 4-phosphate cytidylyltransferase (MNXR3483_i), EC 2.7.7.60
   H(+) + diphosphate(3-) + 4-CDP-2-C-methyl-D-erythritol(2-) <-> H(+) + 2-C-methyl-D-erythritol 4-phosphate(2-) + CTP(3-)  (intracellular)
   Genes: W5S_3651

5. dimethyallyl diphosphate:NADP+ oxidoreductase (MNXR57608_i), EC 1.17.1.2
   Dimethylallyl diphosphate + H2O + NADP(+) <-> H(+) + NADPH + 1-hydroxy-2-methyl-2-(E)-butenyl 4-diphosphate  (intracellular)
   Genes: W5S_3992

6. (E)-4-hydroxy-3-methylbut-2-en-1-yl-diphosphate:oxidized ferredoxin oxidoreductase (hydrating) (MNXR57061_i), EC 1.17.7.1
   H(+) + 2-C-methyl-D-erythritol 2,4-cyclic diphosphate(2-) + 2 reduced ferredoxin <-> 2 oxidized ferredoxin + H2O + 1-hydroxy-2-methyl-2-(E)-butenyl 4-diphosphate  (intracellular)
   Genes: W5S_1168

7. R08210 (MNXR55241_i), EC 1.17.1.2
   Dimethylallyl diphosphate + H2O + NAD(+) <-> H(+) + NADH(2-) + 1-hydroxy-2-methyl-2-(E)-butenyl 4-diphosphate  (intracellular)
   Genes: W5S_3992

8. isopentenyl-diphosphate:NAD(P)+ oxidoreductase (MNXR57060_i), EC 1.17.1.2
   H2O + NADP(+) + Isopentenyl diphosphate <-> H(+) + NADPH + 1-hydroxy-2-methyl-2-(E)-butenyl 4-diphosphate  (intracellular)
   Genes: W5S_3992

9. isopentenyl-diphosphate:NAD+ oxidoreductase (MNXR55660_i), EC 1.17.1.2
   H2O + NAD(+) + Isopentenyl diphosphate <-> H(+) + NADH(2-) + 1-hydroxy-2-methyl-2-(E)-butenyl 4-diphosphate  (intracellular)
   Genes: W5S_3992

10. ATP:4-(Cytidine 5'-diphospho)-2-C-methyl-D-erythritol 2-phosphotransferase (MNXR1102_i), EC 2.7.1.148
   H(+) + 4-CDP-2-C-methyl-D-erythritol 2-phosphate + ADP <-> 4-CDP-2-C-methyl-D-erythritol(2-) + ATP  (intracellular)
   Genes: W5S_2390

11. 2-Phospho-4-(cytidine 5'-diphospho)-2-C-methyl-D-erythritol CMP-lyase (cyclizing) (MNXR3474_i), EC 4.6.1.12
   4-CDP-2-C-methyl-D-erythritol 2-phosphate <-> 2-C-methyl-D-erythritol 2,4-cyclic diphosphate(2-) + CMP  (intracellular)
   Genes: W5S_3650

12. Isopentenyl-diphosphate delta3-delta2-isomerase (MNXR55657_i), EC 5.3.3.2
   Dimethylallyl diphosphate <-> Isopentenyl diphosphate  (intracellular)
   Genes: W5S_2899

13. GPPSYN-RXN (MNXR55238_i), EC 2.5.1.1, 2.5.1.10, 2.5.1.29
   Dimethylallyl diphosphate + Isopentenyl diphosphate <-> Geranyl diphosphate + diphosphate(3-)  (intracellular)
   Genes: W5S_3277

14. Geranyl-diphosphate:isopentenyl-diphosphate geranyltrans-transferase (MNXR55607_i), EC 2.5.1.1, 2.5.1.10, 2.5.1.29
   Geranyl diphosphate + Isopentenyl diphosphate <-> diphosphate(3-) + Farnesyl diphosphate  (intracellular)
   Genes: W5S_3277

15. (2E,6E)-farnesyl-diphosphate:isopentenyl-diphosphate cistransferase (adding 8 isopentenyl units) (MNXR55990_i), EC 2.5.1.31
   Farnesyl diphosphate + 8 Isopentenyl diphosphate <-> 8 diphosphate(3-) + Undecaprenyl diphosphate  (intracellular)
   Genes: W5S_3354

16. (2E,6E)-farnesyl-diphosphate:isopentenyl-diphosphate farnesyltranstransferase (adding 5 isopentenyl units) (MNXR55805_i), EC 2.5.1.90
   Farnesyl diphosphate + 5 Isopentenyl diphosphate <-> 5 diphosphate(3-) + all-trans-Octaprenyl diphosphate  (intracellular)
   Genes: W5S_0693

Genes: W5S_3169, W5S_3278, W5S_3355, W5S_3651, W5S_2390, W5S_3650, W5S_1168, W5S_3992, W5S_2899, W5S_3277, W5S_3354, W5S_0693